One subsystem of AGORA2 Escherichia coli DEC5E, a genome-scale metabolic model of Escherichia coli DEC5E, version 2.01: 29 reactions and 45 genes.

1. 5-dehydro-D-gluconate reductase, EC 1.1.1.69
   5-Dehydro-D-gluconate + H+ + NADPH ⇌ D-gluconate + NADP+  (cytosol)
   Genes: BC00_RS02625 or WP_000998695.1

2. Gluconate dehydratase, EC 4.2.1.39
   D-gluconate → 2-Dehydro-3-deoxy-D-gluconate + H2O  (cytosol)
   Genes: WP_001273856.1

3. gluconokinase, EC 2.7.1.12
   ATP + D-gluconate → 6-Phospho-D-gluconate + ADP + H+  (cytosol)
   Genes: (BC00_RS07470 or WP_000108330.1 or BC00_RS02615) or (WP_000108330.1 or BC00_RS02615 or BC00_RS07470)

4. 6-phosphogluconate dehydratase, EC 4.2.1.12
   6-Phospho-D-gluconate → 2-Dehydro-3-deoxy-D-gluconate 6-phosphate + H2O  (cytosol)
   Genes: 868159.3.2098_2.peg

5. 2-dehydro-3-deoxy-phosphogluconate aldolase, EC 4.1.2.14
   2-Dehydro-3-deoxy-D-gluconate 6-phosphate → Glyceraldehyde 3-phosphate + Pyruvate  (cytosol)

6. 2-Deoxy-D-ribose-5-phosphate acetaldehyde-lyase, EC 4.1.2.4
   2-deoxy-D-ribose 5-phosphate(2-) ⇌ Acetaldehyde + Glyceraldehyde 3-phosphate  (cytosol)
   Genes: BC00_RS01860

7. Transaldolase, EC 2.2.1.2
   Glyceraldehyde 3-phosphate + Sedoheptulose 7-phosphate ⇌ D-Erythrose 4-phosphate + D-Fructose 6-phosphate  (cytosol)
   Genes: 868159.3.2934_41.peg or 868159.3.5358_41.peg

8. Sedoheptulose 1,7-bisphosphate D-glyceraldehyde-3-phosphate-lyase, EC 4.1.2.13
   Sedoheptulose 1,7-bisphosphate ⇌ Dihydroxyacetone phosphate + D-Erythrose 4-phosphate  (cytosol)
   Genes: (BC00_RS10205 or BC00_RS30920) or BC00_RS14555 or WP_000440765.1

9. Transketolase, EC 2.2.1.1
   D-Erythrose 4-phosphate + D-xylulose 5-phosphate(2-) ⇌ D-Fructose 6-phosphate + Glyceraldehyde 3-phosphate  (cytosol)
   Genes: 868159.3.2935_42.peg or 868159.3.3517_42.peg

10. D-xylulose-5-phosphate:thiamin diphosphate glycolaldehydetransferase
   H+ + Thiamine diphosphate + D-xylulose 5-phosphate(2-) ⇌ alpha,beta-Dihydroxyethyl-ThDP + Glyceraldehyde 3-phosphate  (cytosol)
   Genes: WP_000006821.1

11. Transketolase, EC 2.2.1.1
   alpha-D-Ribose 5-phosphate + D-xylulose 5-phosphate(2-) ⇌ Glyceraldehyde 3-phosphate + Sedoheptulose 7-phosphate  (cytosol)
   Genes: 868159.3.2935_42.peg or 868159.3.3517_42.peg

12. ATPSedoheptulose 7-phosphate 1-phosphotransferase, EC 2.7.1.11
   ATP + Sedoheptulose 7-phosphate → ADP + H+ + Sedoheptulose 1,7-bisphosphate  (cytosol)
   Genes: BC00_RS04565

13. Phosphogluconate Dehydrogenase, EC 1.1.1.351, 1.1.1.44
   6-Phospho-D-gluconate + NADP+ → CO2 + NADPH + D-ribulose 5-phosphate(2-)  (cytosol)
   Genes: 868159.3.2456_18.peg

14. Ribulose 5-Phosphate 3-Epimerase, EC 5.1.3.1
   D-ribulose 5-phosphate(2-) ⇌ D-xylulose 5-phosphate(2-)  (cytosol)
   Genes: WP_000816280.1 or BC00_RS07750

15. Ribose-5-Phosphate Isomerase, EC 5.3.1.6
   alpha-D-Ribose 5-phosphate ⇌ D-ribulose 5-phosphate(2-)  (cytosol)

16. Deoxyribokinase, EC 2.7.1.15
   ATP + 2-deoxy-D-ribose → 2-deoxy-D-ribose 5-phosphate(2-) + ADP + H+  (cytosol)
   Genes: BC00_RS05605 or WP_000350265.1 or WP_001418302.1 or WP_000621639.1 or BC00_RS02485

17. 2-Deoxy-D-Ribose 1-Phosphate 1, 5-Phosphomutase Ec:5.4.2.7
   2-Deoxy-D-ribose 1-phosphate ⇌ 2-deoxy-D-ribose 5-phosphate(2-)  (cytosol)
   Genes: (BC00_RS01850 or WP_000816471.1) or BC00_RS03195

18. glucose 6-phosphate dehydrogenase
   D-Glucose 6-phosphate + NADP+ → 6-phospho-D-glucono-1,5-lactone + H+ + NADPH  (cytosol)
   Genes: WP_000301727.1 or BC00_RS16385

19. 6-Phosphogluconolactonase, EC 3.1.1.31
   6-phospho-D-glucono-1,5-lactone + H2O → 6-Phospho-D-gluconate + H+  (cytosol)
   Genes: 868159.3.696_32.peg

20. Glucose dehydrogenase (ubiquinone-8 as acceptor), periplasmatic
   D-glucose [periplasm] + H2O [periplasm] + Ubiquinone-8 [cytosol] → D-gluconate [periplasm] + H+ [periplasm] + Ubiquinol-8 [cytosol]

21. ATP:Sedoheptulose 1-Phosphotransferase, EC 2.7.1.3
   Sedoheptulose + ATP ⇌ Sedoheptulose 1-phosphate + ADP + H+  (cytosol)
   Genes: BC00_RS04230

22. L-idonate 5-dehydrogenase, EC 1.1.1.264
   5-Dehydro-D-gluconate + H+ + NADH ⇌ L-Idonate + NAD+  (cytosol)
   Genes: (BC00_RS02620 or WP_001197425.1) or (BC00_RS02620 or WP_001197425.1)

23. L-indonate 5-dehydrogenase (NADP), EC 1.1.1.264
   5-Dehydro-D-gluconate + H+ + NADPH → L-Idonate + NADP+  (cytosol)
   Genes: (BC00_RS02620 or WP_001197425.1) or (BC00_RS02620 or WP_001197425.1)

24. Phosphopentomutase, EC 5.4.2.-, 5.4.2.2, 5.4.2.7
   alpha-D-Ribose 1-phosphate ⇌ alpha-D-Ribose 5-phosphate  (cytosol)
   Genes: (WP_000816471.1 or BC00_RS01850) or BC00_RS03195

25. Phosphoribosylpyrophosphate Synthetase, EC 2.7.6.1
   ATP + alpha-D-Ribose 5-phosphate ⇌ AMP + H+ + 5-Phospho-alpha-D-ribose 1-diphosphate  (cytosol)
   Genes: WP_001298109.1 or BC00_RS19670

26. Ribokinase, EC 2.7.1.15
   ATP + D-ribose → ADP + H+ + alpha-D-Ribose 5-phosphate  (cytosol)
   Genes: BC00_RS05605 or WP_000350265.1 or WP_001418302.1 or WP_000621639.1 or BC00_RS02485

27. D-Ribulokinase, EC 2.7.1.47
   ATP + D-ribulose → ADP + H+ + D-ribulose 5-phosphate(2-)  (cytosol)
   Genes: (BC00_RS01440 or WP_000951877.1 or WP_000127509.1) or BC00_RS14595 or (WP_001195579.1 or BC00_RS14520)

28. L-ribulokinase (L-ribulose), EC 2.7.1.16
   ATP + L-Ribulose → ADP + H+ + L-Ribulose 5-phosphate  (cytosol)
   Genes: WP_000127509.1 or WP_000951877.1 or BC00_RS01440

29. Xylulokinase, EC 2.7.1.17
   ATP + D-xylulose → ADP + H+ + D-xylulose 5-phosphate(2-)  (cytosol)
   Genes: BC00_RS14615 or BC00_RS06655

Subsystem: Pentose phosphate pathway